One subsystem of Holdemania_filiformis_VPI_J1_31B_1_DSM_12042 (opencobra/cobratoolbox), a genome-scale metabolic model of Holdemania filiformis: 26 reactions and 5 genes.

reaction | equation | compartment | EC | gene rule | PMID
3-oxoacyl-[acyl-carrier-protein] reductase (n-C10:0) | proton + 3-Oxodecanoyl-[acyl-carrier protein] + Nicotinamide adenine dinucleotide phosphate - reduced ⇌ (R)-3-Hydroxydecanoyl-[acyl-carrier protein] + Nicotinamide adenine dinucleotide phosphate | cytosol | 1.1.1.100, 2.3.1.-, 2.3.1.85 | 545696.5.peg.1430 or 545696.5.peg.1609 or 545696.5.peg.2606 or 545696.5.peg.3175 or 545696.5.peg.665 | -
10-methyl-3-oxo-undecanoyl-ACPNADP+ oxidoreductase | proton + Nicotinamide adenine dinucleotide phosphate - reduced + 10-methyl-3-oxo-undecanoyl-ACP ⇌ Nicotinamide adenine dinucleotide phosphate + 10-methyl-3-hydroxy-undecanoyl-ACP | cytosol | - | 545696.5.peg.1430 or 545696.5.peg.1609 or 545696.5.peg.2606 or 545696.5.peg.3175 or 545696.5.peg.665 | -
10-methyl-3-oxo-dodecanoyl-ACPNADP+ oxidoreductase | proton + Nicotinamide adenine dinucleotide phosphate - reduced + 10-methyl-3-oxo-dodecanoyl-ACP ⇌ Nicotinamide adenine dinucleotide phosphate + 10-methyl-3-hydroxy-dodecanoyl-ACP | cytosol | - | 545696.5.peg.1430 or 545696.5.peg.1609 or 545696.5.peg.2606 or 545696.5.peg.3175 or 545696.5.peg.665 | -
11-methyl-3-oxo-dodecanoyl-ACPNADP+ oxidoreductase | proton + Nicotinamide adenine dinucleotide phosphate - reduced + 11-methyl-3-oxo-dodecanoyl-ACP ⇌ Nicotinamide adenine dinucleotide phosphate + 11-methyl-3-hydroxy-dodecanoyl-ACP | cytosol | - | 545696.5.peg.1430 or 545696.5.peg.1609 or 545696.5.peg.2606 or 545696.5.peg.3175 or 545696.5.peg.665 | -
3-oxoacyl-[acyl-carrier-protein] reductase (n-C12:0) | proton + Nicotinamide adenine dinucleotide phosphate - reduced + 3-Oxododecanoyl-[acyl-carrier protein] ⇌ Nicotinamide adenine dinucleotide phosphate + (R)-3-Hydroxydodecanoyl-[acyl-carrier protein] | cytosol | 1.1.1.100, 2.3.1.-, 2.3.1.85 | 545696.5.peg.1430 or 545696.5.peg.1609 or 545696.5.peg.2606 or 545696.5.peg.3175 or 545696.5.peg.665 | -
12-methyl-3-oxo-tridecanoyl-ACPNADP+ oxidoreductase | proton + Nicotinamide adenine dinucleotide phosphate - reduced + 12-methyl-3-oxo-tridecanoyl-ACP ⇌ Nicotinamide adenine dinucleotide phosphate + 12-methyl-3-hydroxy-tridecanoyl-ACP | cytosol | - | 545696.5.peg.1430 or 545696.5.peg.1609 or 545696.5.peg.2606 or 545696.5.peg.3175 or 545696.5.peg.665 | -
12-methyl-3-oxo-tetra-decanoyl-ACPNADP+ oxidoreductase | proton + Nicotinamide adenine dinucleotide phosphate - reduced + 12-methyl-3-oxo-tetra-decanoyl-ACP ⇌ Nicotinamide adenine dinucleotide phosphate + 12-methyl-3-hydroxy-tetra-decanoyl-ACP | cytosol | - | 545696.5.peg.1430 or 545696.5.peg.1609 or 545696.5.peg.2606 or 545696.5.peg.3175 or 545696.5.peg.665 | -
13-methyl-3-oxo-tetra-decanoyl-ACPNADP+ oxidoreductase | proton + Nicotinamide adenine dinucleotide phosphate - reduced + 13-methyl-3-oxo-tetra-decanoyl-ACP ⇌ Nicotinamide adenine dinucleotide phosphate + 13-methyl-3-hydroxy-tetra-decanoyl-ACP | cytosol | - | 545696.5.peg.1430 or 545696.5.peg.1609 or 545696.5.peg.2606 or 545696.5.peg.3175 or 545696.5.peg.665 | -
3-oxoacyl-[acyl-carrier-protein] reductase (n-C14:0) | proton + Nicotinamide adenine dinucleotide phosphate - reduced + 3-Oxotetradecanoyl-[acyl-carrier protein] ⇌ Nicotinamide adenine dinucleotide phosphate + (R)-3-Hydroxytetradecanoyl-[acyl-carrier protein] | cytosol | 1.1.1.100, 2.3.1.-, 2.3.1.85 | 545696.5.peg.1430 or 545696.5.peg.1609 or 545696.5.peg.2606 or 545696.5.peg.3175 or 545696.5.peg.665 | -
14-methyl-3-oxo-pentadecanoyl-ACPNADP+ oxidoreductase | proton + Nicotinamide adenine dinucleotide phosphate - reduced + 14-methyl-3-oxo-pentadecanoyl-ACP ⇌ Nicotinamide adenine dinucleotide phosphate + 14-methyl-3-hydroxy-pentadecanoyl-ACP | cytosol | - | 545696.5.peg.1430 or 545696.5.peg.1609 or 545696.5.peg.2606 or 545696.5.peg.3175 or 545696.5.peg.665 | -
14-methyl-3-oxo-hexa-decanoyl-ACPNADP+ oxidoreductase | proton + Nicotinamide adenine dinucleotide phosphate - reduced + 14-methyl-3-oxo-hexa-decanoyl-ACP ⇌ Nicotinamide adenine dinucleotide phosphate + 14-methyl-3-hydroxy-hexa-decanoyl-ACP | cytosol | - | 545696.5.peg.1430 or 545696.5.peg.1609 or 545696.5.peg.2606 or 545696.5.peg.3175 or 545696.5.peg.665 | -
15-methyl-3-oxo-hexa-decanoyl-ACPNADP+ oxidoreductase | proton + Nicotinamide adenine dinucleotide phosphate - reduced + 15-methyl-3-oxo-hexa-decanoyl-ACP ⇌ Nicotinamide adenine dinucleotide phosphate + 15-methyl-3-hydroxy-hexa-decanoyl-ACP | cytosol | - | 545696.5.peg.1430 or 545696.5.peg.1609 or 545696.5.peg.2606 or 545696.5.peg.3175 or 545696.5.peg.665 | -
3-oxoacyl-[acyl-carrier-protein] reductase (n-C16:0) | proton + Nicotinamide adenine dinucleotide phosphate - reduced + 3-Oxohexadecanoyl-[acyl-carrier protein] ⇌ Nicotinamide adenine dinucleotide phosphate + R-3-hydroxypalmitoyl-[acyl-carrier protein] | cytosol | 1.1.1.100, 2.3.1.-, 2.3.1.85 | 545696.5.peg.1430 or 545696.5.peg.1609 or 545696.5.peg.2606 or 545696.5.peg.3175 or 545696.5.peg.665 | -
3-oxoacyl-[acyl-carrier-protein] reductase (n-C18:0) | proton + Nicotinamide adenine dinucleotide phosphate - reduced + 3-Oxooctadecanoyl-[acyl-carrier protein] ⇌ Nicotinamide adenine dinucleotide phosphate + (R)-3-Hydroxyoctadecanoyl-[acyl-carrier protein] | cytosol | 1.1.1.100 | 545696.5.peg.1430 or 545696.5.peg.1609 or 545696.5.peg.2606 or 545696.5.peg.3175 or 545696.5.peg.665 | -
3-oxoacyl-[acyl-carrier-protein] reductase (n-C4:0) | proton + Nicotinamide adenine dinucleotide phosphate - reduced + Acetoacetyl-ACP ⇌ Nicotinamide adenine dinucleotide phosphate + (3R)-3-Hydroxyacyl-[acyl-carrier protein] | cytosol | 1.1.1.100 | 545696.5.peg.1430 or 545696.5.peg.1609 or 545696.5.peg.2606 or 545696.5.peg.3175 or 545696.5.peg.665 | -
4-methyl-3-oxo-pentanoyl-ACPNADP+ oxidoreductase | proton + Nicotinamide adenine dinucleotide phosphate - reduced + 4-methyl-3-oxo-pentanoyl-ACP ⇌ Nicotinamide adenine dinucleotide phosphate + 4-methyl-3-hydroxy-pentanoyl-ACP | cytosol | - | 545696.5.peg.1430 or 545696.5.peg.1609 or 545696.5.peg.2606 or 545696.5.peg.3175 or 545696.5.peg.665 | -
4-methyl-3-oxo-hexanoyl-ACPNADP+ oxidoreductase | proton + Nicotinamide adenine dinucleotide phosphate - reduced + 4-methyl-3-oxo-hexanoyl-ACP ⇌ Nicotinamide adenine dinucleotide phosphate + 4-methyl-3-hydroxy-hexanoyl-ACP | cytosol | - | 545696.5.peg.1430 or 545696.5.peg.1609 or 545696.5.peg.2606 or 545696.5.peg.3175 or 545696.5.peg.665 | -
5-methyl-3-oxo-hexanoyl-ACPNADP+ oxidoreductase | proton + Nicotinamide adenine dinucleotide phosphate - reduced + 5-methyl-3-oxo-hexanoyl-ACP ⇌ Nicotinamide adenine dinucleotide phosphate + 5-methyl-3-hydroxy-hexanoyl-ACP | cytosol | - | 545696.5.peg.1430 or 545696.5.peg.1609 or 545696.5.peg.2606 or 545696.5.peg.3175 or 545696.5.peg.665 | -
3-oxoacyl-[acyl-carrier-protein] reductase (n-C6:0) | proton + Nicotinamide adenine dinucleotide phosphate - reduced + 3-Oxohexanoyl-[acyl-carrier protein] ⇌ Nicotinamide adenine dinucleotide phosphate + (R)-3-Hydroxyhexanoyl-[acyl-carrier protein] | cytosol | 1.1.1.100, 2.3.1.-, 2.3.1.85 | 545696.5.peg.1430 or 545696.5.peg.1609 or 545696.5.peg.2606 or 545696.5.peg.3175 or 545696.5.peg.665 | -
6-methyl-3-oxo-heptanoyl-ACPNADP+ oxidoreductase | proton + Nicotinamide adenine dinucleotide phosphate - reduced + 6-methyl-3-oxo-heptanoyl-ACP ⇌ Nicotinamide adenine dinucleotide phosphate + 6-methyl-3-hydroxy-heptanoyl-ACP | cytosol | - | 545696.5.peg.1430 or 545696.5.peg.1609 or 545696.5.peg.2606 or 545696.5.peg.3175 or 545696.5.peg.665 | -
6-methyl-3-oxo-octanoyl-ACPNADP+ oxidoreductase | proton + Nicotinamide adenine dinucleotide phosphate - reduced + 6-methyl-3-oxo-octanoyl-ACP ⇌ Nicotinamide adenine dinucleotide phosphate + 6-methyl-3-hydroxy-octanoyl-ACP | cytosol | - | 545696.5.peg.1430 or 545696.5.peg.1609 or 545696.5.peg.2606 or 545696.5.peg.3175 or 545696.5.peg.665 | -
7-methyl-3-oxo-octanoyl-ACPNADP+ oxidoreductase | proton + Nicotinamide adenine dinucleotide phosphate - reduced + 7-methyl-3-oxo-octanoyl-ACP ⇌ Nicotinamide adenine dinucleotide phosphate + 7-methyl-3-hydroxy-octanoyl-ACP | cytosol | - | 545696.5.peg.1430 or 545696.5.peg.1609 or 545696.5.peg.2606 or 545696.5.peg.3175 or 545696.5.peg.665 | -
3-oxoacyl-[acyl-carrier-protein] reductase (n-C8:0) | proton + Nicotinamide adenine dinucleotide phosphate - reduced + 3-Oxooctanoyl-[acyl-carrier protein] ⇌ Nicotinamide adenine dinucleotide phosphate + (R)-3-Hydroxyoctanoyl-[acyl-carrier protein] | cytosol | 1.1.1.100, 2.3.1.-, 2.3.1.85 | 545696.5.peg.1430 or 545696.5.peg.1609 or 545696.5.peg.2606 or 545696.5.peg.3175 or 545696.5.peg.665 | -
8-methyl-3-oxo-decanoyl-ACPNADP+ oxidoreductase | proton + Nicotinamide adenine dinucleotide phosphate - reduced + 8-methyl-3-oxo-decanoyl-ACP ⇌ Nicotinamide adenine dinucleotide phosphate + 8-methyl-3-hydroxy-decanoyl-ACP | cytosol | - | 545696.5.peg.1430 or 545696.5.peg.1609 or 545696.5.peg.2606 or 545696.5.peg.3175 or 545696.5.peg.665 | -
8-methyl-3-oxo-nonanoyl-ACPNADP+ oxidoreductase | proton + Nicotinamide adenine dinucleotide phosphate - reduced + 8-methyl-3-oxo-nonanoyl-ACP ⇌ Nicotinamide adenine dinucleotide phosphate + 8-methyl-3-hydroxy-nonanoyl-ACP | cytosol | - | 545696.5.peg.1430 or 545696.5.peg.1609 or 545696.5.peg.2606 or 545696.5.peg.3175 or 545696.5.peg.665 | -
9-methyl-3-oxo-decanoyl-ACPNADP+ oxidoreductase | proton + Nicotinamide adenine dinucleotide phosphate - reduced + 9-methyl-3-oxo-decanoyl-ACP ⇌ Nicotinamide adenine dinucleotide phosphate + 9-methyl-3-hydroxy-decanoyl-ACP | cytosol | - | 545696.5.peg.1430 or 545696.5.peg.1609 or 545696.5.peg.2606 or 545696.5.peg.3175 or 545696.5.peg.665 | -

Subsystem: Fatty acid synthesis